oleandomycin activation/inactivation in an organism or community that the file does not name
Subsystem of PC (cumbof/muODE), a genome-scale metabolic model of an organism or community that the file does not name. It holds 3 reactions and 2 genes.

1. ATP phosphohydrolase (protein-secreting), EC 7.1.2.2
   H2O + ATP -> H+ + ADP + Phosphate  (cytosol)
   Genes: CP102288_1_644

2. xenobiotic-transporting ATPase, EC 7.6.2.2
   H2O [cytosol] + ATP [cytosol] + Puromycin [cytosol] -> H+ [cytosol] + ADP [cytosol] + Phosphate [cytosol] + Puromycin [extracellular space]
   Genes: CP102288_1_2282

3. Clavulanate-exporting ATPase, EC 7.6.2.2
   H2O [cytosol] + ATP [cytosol] + Clavulanate [cytosol] -> H+ [cytosol] + ADP [cytosol] + Phosphate [cytosol] + Clavulanate [extracellular space]
   Genes: CP102288_1_2282